A KEGG organism pathway
Organism: Sander lucioperca (pikeperch) (Eukaryotes > Animals > Fishes > other Teleostei)
Derived from the reference map by orthology, which does not show that the pathway is active here.

Reaction sequence 1
1. ADP => dADP. dADP + Thioredoxin disulfide + H2O <=> Thioredoxin + ADP (R02017, EC 1.17.4.1). Catalysed by ribonucleoside-diphosphate reductase subunit M1: 116047711, 116064736; ribonucleoside-diphosphate reductase subunit M2: rrm2b (116047421), 116061527, 116061541.
2. dADP <=> dATP. ATP + dADP <=> ADP + dATP (R01137, EC 2.7.4.6). Catalysed by nucleoside-diphosphate kinase: nme7 (116058902), 116067483; adenylate/nucleoside-diphosphate kinase: ak9 (116066388).
3. New starting compound: GDP => dGDP. dGDP + Thioredoxin disulfide + H2O <=> GDP + Thioredoxin (R02019, EC 1.17.4.1). Catalysed by ribonucleoside-diphosphate reductase subunit M1: 116047711, 116064736; ribonucleoside-diphosphate reductase subunit M2: rrm2b, 116061527, 116061541.
4. dGDP <=> dGTP. ATP + dGDP <=> ADP + dGTP (R01857, EC 2.7.4.6). Catalysed by nucleoside-diphosphate kinase: nme7, 116067483; adenylate/nucleoside-diphosphate kinase: ak9.
5. New starting compound: CDP => dCDP. dCDP + Thioredoxin disulfide + H2O <=> Thioredoxin + CDP (R02024, EC 1.17.4.1). Catalysed by ribonucleoside-diphosphate reductase subunit M1: 116047711, 116064736; ribonucleoside-diphosphate reductase subunit M2: rrm2b, 116061527, 116061541.
6. dCDP <=> dCTP. ATP + dCDP <=> ADP + dCTP (R02326, EC 2.7.4.6). Catalysed by nucleoside-diphosphate kinase: nme7, 116067483; adenylate/nucleoside-diphosphate kinase: ak9.
7. New starting compound: UDP <=> dUDP. dUDP + Thioredoxin disulfide + H2O <=> Thioredoxin + UDP (R02018, EC 1.17.4.1). Catalysed by ribonucleoside-diphosphate reductase subunit M1: 116047711, 116064736; ribonucleoside-diphosphate reductase subunit M2: rrm2b, 116061527, 116061541.
8. dUDP <=> dUTP. ATP + dUDP <=> ADP + dUTP (R02331, EC 2.7.4.6). Catalysed by nucleoside-diphosphate kinase: nme7, 116067483; adenylate/nucleoside-diphosphate kinase: ak9.

Reaction sequence 2
1. AMP => IMP. AMP + H2O <=> IMP + Ammonia (R00181, EC 3.5.4.6). Catalysed by AMP deaminase: ampd1 (116040875), ampd2b (116040947), 116041512, ampd3b (116046841), ampd3a (116067723).
2. IMP => Inosine. IMP + H2O <=> Inosine + Orthophosphate (R01126, EC 3.1.3.5). Catalysed by 5'-nucleotidase: nt5c2l1 (116035086), 116035727, 116036294, nt5c1aa (116041216), nt5c2b (116042592), 116046890, nt5c2a (116053606), 116065959; 5'-nucleotidase: nt5e (116045407).
3. From the substrate of step 1: AMP => Adenosine. AMP + H2O <=> Adenosine + Orthophosphate (R00183, EC 3.1.3.5). Catalysed by 5'-nucleotidase: nt5c2l1, 116035727, 116036294, nt5c1aa, nt5c2b, 116046890, nt5c2a, 116065959; 5'-nucleotidase: nt5e.
4. Adenosine => Inosine. Adenosine + H2O <=> Inosine + Ammonia (R01560, EC 3.5.4.4). Catalysed by adenosine deaminase: ada (116059773); purine-nucleoside/S-methyl-5'-thioadenosine phosphorylase / adenosine deaminase: lacc1 (116046634); adenosine deaminase CECR1: 116040220, ada2b (116060102).
5. Inosine <=> Hypoxanthine. Inosine + Orthophosphate <=> Hypoxanthine + alpha-D-Ribose 1-phosphate (R01863, EC 2.4.2.1). Catalysed by purine-nucleoside phosphorylase: pnp4a (116047833), 116048864, pnp5a (116053360), pnp6 (116057476), pnp4b (116058509); purine-nucleoside/S-methyl-5'-thioadenosine phosphorylase / adenosine deaminase: lacc1.
6. Hypoxanthine => Xanthine. Hypoxanthine + NAD+ + H2O <=> Xanthine + NADH + H+ (R01768, EC 1.17.1.4). Catalysed by xanthine dehydrogenase/oxidase: xdh (116064651). Alternatively: Hypoxanthine + Oxygen + H2O <=> Xanthine + Hydrogen peroxide (R01769, EC 1.17.3.2). Catalysed by xanthine dehydrogenase/oxidase: xdh.
7. Xanthine => Urate. Xanthine + NAD+ + H2O <=> Urate + NADH + H+ (R02103, EC 1.17.1.4). Catalysed by xanthine dehydrogenase/oxidase: xdh. Alternatively: Xanthine + H2O + Oxygen <=> Urate + Hydrogen peroxide (R02107, EC 1.17.3.2). Catalysed by xanthine dehydrogenase/oxidase: xdh.

Reaction sequence 3
1. UDP <=> dUDP. Reaction R02018 (116047711, 116064736, rrm2b, 116061527, 116061541), as in step 7 of reaction sequence 1.
2. dUDP <=> dUTP. Reaction R02331 (nme7, 116067483, ak9), as in step 8 of reaction sequence 1.
3. dUTP => dUMP. dUTP + H2O <=> dUMP + Diphosphate (R02100, EC 3.6.1.23). Catalysed by dUTP diphosphatase: dut (116054712).
4. dUMP => dTMP. dUMP + 5,10-Methylenetetrahydrofolate <=> Dihydrofolate + dTMP (R02101, EC 2.1.1.45). Catalysed by thymidylate synthase: tyms (116045283).
5. dTMP => dTDP. ATP + dTMP <=> ADP + dTDP (R02094, EC 2.7.4.9). Catalysed by dTMP kinase: dtymk (116063289).
6. dTDP <=> dTTP. ATP + dTDP <=> ADP + dTTP (R02093, EC 2.7.4.6). Catalysed by nucleoside-diphosphate kinase: nme7, 116067483; adenylate/nucleoside-diphosphate kinase: ak9.

Reaction sequence 4
1. IMP => N6-(1,2-Dicarboxyethyl)-AMP. GTP + IMP + L-Aspartate <=> GDP + Orthophosphate + N6-(1,2-Dicarboxyethyl)-AMP (R01135, EC 6.3.4.4). Catalysed by adenylosuccinate synthase: adss1 (116035675), adss2 (116056485), adss2l (116058236).
2. N6-(1,2-Dicarboxyethyl)-AMP => AMP. N6-(1,2-Dicarboxyethyl)-AMP <=> Fumarate + AMP (R01083, EC 4.3.2.2). Catalysed by adenylosuccinate lyase: adsl (116065259).
3. AMP <=> ADP. ATP + AMP <=> 2 ADP (R00127, EC 2.7.4.3). Catalysed by adenylate kinase: ak7b (116036809), ak4 (116039132), ak5 (116046145), ak2 (116047096), ak8 (116051638), ak1 (116054856), 116066481; adenylate kinase: ak6 (116050434); adenylate/nucleoside-diphosphate kinase: ak9. Alternatively: Nucleoside triphosphate + AMP <=> NDP + ADP (R00333, EC 2.7.4.10). Catalysed by nucleoside-triphosphate--adenylate kinase: ak3 (116034983).
4. ADP <=> ATP. ATP + NDP <=> ADP + Nucleoside triphosphate (R00331, EC 2.7.4.6). Catalysed by nucleoside-diphosphate kinase: nme7, 116067483; adenylate/nucleoside-diphosphate kinase: ak9.

Reaction sequence 5
1. IMP => Xanthosine 5'-phosphate. IMP + NAD+ + H2O <=> Xanthosine 5'-phosphate + NADH + H+ (R01130, EC 1.1.1.205). Catalysed by IMP dehydrogenase: impdh2 (116040835), impdh1a (116045611), impdh1b (116059964).
2. Xanthosine 5'-phosphate => GMP. ATP + Xanthosine 5'-phosphate + Ammonia <=> AMP + Diphosphate + GMP (R01230, EC 6.3.5.2). Catalysed by GMP synthase (glutamine-hydrolysing): gmps (116043842). Alternatively: ATP + Xanthosine 5'-phosphate + L-Glutamine + H2O <=> AMP + Diphosphate + GMP + L-Glutamate (R01231, EC 6.3.5.2). Catalysed by GMP synthase (glutamine-hydrolysing): gmps.
3. GMP <=> GDP. ATP + GMP <=> ADP + GDP (R00332, EC 2.7.4.8). Catalysed by guanylate kinase: guk1a (116045978), guk1b (116055309).
4. GDP <=> GTP. ATP + GDP <=> ADP + GTP (R00330, EC 2.7.4.6). Catalysed by nucleoside-diphosphate kinase: nme7, 116067483; adenylate/nucleoside-diphosphate kinase: ak9.

Reaction sequence 6
1. UMP <=> UDP. ATP + UMP <=> ADP + UDP (R00158, EC 2.7.4.14). Catalysed by UMP-CMP kinase: cmpk1 (116046173); UMP-CMP kinase 2, mitochondrial: cmpk2 (116035916).
2. UDP <=> UTP. ATP + UDP <=> ADP + UTP (R00156, EC 2.7.4.6). Catalysed by nucleoside-diphosphate kinase: nme7, 116067483; adenylate/nucleoside-diphosphate kinase: ak9.
3. UTP => CTP. ATP + UTP + Ammonia <=> ADP + Orthophosphate + CTP (R00571, EC 6.3.4.2). Catalysed by CTP synthase: ctps1a (116035529), 116042804. Alternatively: ATP + UTP + L-Glutamine + H2O <=> ADP + Orthophosphate + CTP + L-Glutamate (R00573, EC 6.3.4.2). Catalysed by CTP synthase: ctps1a, 116042804.
4. CTP <=> CDP. ATP + CDP <=> ADP + CTP (R00570, EC 2.7.4.6). Catalysed by nucleoside-diphosphate kinase: nme7, 116067483; adenylate/nucleoside-diphosphate kinase: ak9.

Reaction sequence 7
1. GMP => Guanosine. GMP + H2O <=> Guanosine + Orthophosphate (R01227, EC 3.1.3.5). Catalysed by 5'-nucleotidase: nt5c2l1, 116035727, 116036294, nt5c1aa, nt5c2b, 116046890, nt5c2a, 116065959; 5'-nucleotidase: nt5e.
2. Guanosine <=> Guanine. Guanosine + Orthophosphate <=> Guanine + alpha-D-Ribose 1-phosphate (R02147, EC 2.4.2.1). Catalysed by purine-nucleoside phosphorylase: pnp4a, 116048864, pnp5a, pnp6, pnp4b; purine-nucleoside/S-methyl-5'-thioadenosine phosphorylase / adenosine deaminase: lacc1.
3. Guanine => Xanthine. Guanine + H2O <=> Xanthine + Ammonia (R01676, EC 3.5.4.3). Catalysed by guanine deaminase: gda (116053891).
4. Xanthine => Urate. Reaction R02103 (xdh), as in step 7 of reaction sequence 2. Alternatively: Reaction R02107 (xdh), as in step 7 of reaction sequence 2.

Further reactions
- ADP => AMP. ADP + H2O <=> AMP + Orthophosphate (R00122, EC 3.6.1.5). Catalysed by apyrase: entpd3 (116035307), entpd1 (116061094).
- Adenine <=> AMP. AMP + Diphosphate <=> Adenine + 5-Phospho-alpha-D-ribose 1-diphosphate (R00190, EC 2.4.2.7). Catalysed by adenine phosphoribosyltransferase: aprt (116060296).
- Hypoxanthine => IMP. IMP + Diphosphate <=> Hypoxanthine + 5-Phospho-alpha-D-ribose 1-diphosphate (R01132, EC 2.4.2.8). Catalysed by hypoxanthine phosphoribosyltransferase: hprt1 (116036626), hprt1l (116045687).
- GDP => GMP. GDP + H2O <=> GMP + Orthophosphate (R00328, EC 3.6.1.5, 3.6.1.6). Catalysed by apyrase: entpd3, entpd1; ectonucleoside triphosphate diphosphohydrolase 5/6: 116057924; soluble calcium-activated nucleotidase 1: cant1b (116042598), cant1a (116059696); ectonucleoside triphosphate diphosphohydrolase 4: entpd4 (116053884).
- GMP => IMP. IMP + Ammonia + NADP+ <=> GMP + NADPH + H+ (R01134, EC 1.7.1.7). Catalysed by GMP reductase: gmpr2 (116043352), gmpr (116047430).
- Deoxyguanosine => dGMP. ATP + Deoxyguanosine <=> ADP + dGMP (R01967, EC 2.7.1.113). Catalysed by deoxycitidine/deoxyadenosine/deoxyguanosine kinase: 116062373, dck (116063013); deoxyguanosine kinase: dguok (116056822).
- dGMP => Deoxyguanosine. dGMP + H2O <=> Deoxyguanosine + Orthophosphate (R01968, EC 3.1.3.5, 3.1.3.89). Catalysed by 5'-nucleotidase: nt5c2l1, 116035727, 116036294, nt5c1aa, nt5c2b, 116046890, nt5c2a, 116065959; 5'-deoxynucleotidase: hddc2 (116066195); 5'-nucleotidase: nt5e.
- Deoxyguanosine <=> Guanine. Deoxyguanosine + Orthophosphate <=> Guanine + 2-Deoxy-D-ribose 1-phosphate (R01969, EC 2.4.2.1). Catalysed by purine-nucleoside phosphorylase: pnp4a, 116048864, pnp5a, pnp6, pnp4b.
- Guanine => GMP. GMP + Diphosphate <=> Guanine + 5-Phospho-alpha-D-ribose 1-diphosphate (R01229, EC 2.4.2.8). Catalysed by hypoxanthine phosphoribosyltransferase: hprt1, hprt1l.
- dGMP <=> dGDP. ATP + dGMP <=> ADP + dGDP (R02090, EC 2.7.4.8). Catalysed by guanylate kinase: guk1a, guk1b.
- CDP => CMP. CDP + H2O <=> CMP + Orthophosphate (R00514, EC 3.6.1.5). Catalysed by apyrase: entpd3, entpd1.
- UMP => Uridine. UMP + H2O <=> Uridine + Orthophosphate (R00963, EC 3.1.3.5). Catalysed by 5'-nucleotidase: nt5c2l1, 116035727, 116036294, nt5c1aa, nt5c2b, 116046890, nt5c2a, 116065959; 5'-nucleotidase: nt5e.
- Uridine => UMP. ATP + Uridine <=> ADP + UMP (R00964, EC 2.7.1.48). Catalysed by uridine kinase: uckl1a (116043588), uck2b (116045796), si:ch211-243j20.2 (116060336), uckl1b (116062155), uck1 (116062785), uck2a (116063214).
- Uridine => UMP. GTP + Uridine <=> GDP + UMP (R00968, EC 2.7.1.48). Catalysed by uridine kinase: uckl1a, uck2b, si:ch211-243j20.2, uckl1b, uck1, uck2a.
- Uridine <=> Uracil. Uridine + Orthophosphate <=> Uracil + alpha-D-Ribose 1-phosphate (R01876, EC 2.4.2.3). Catalysed by uridine phosphorylase: upp2 (116049331), upp1 (116049436).
- CMP => Cytidine. CMP + H2O <=> Cytidine + Orthophosphate (R00511, EC 3.1.3.5). Catalysed by 5'-nucleotidase: nt5c2l1, 116035727, 116036294, nt5c1aa, nt5c2b, 116046890, nt5c2a, 116065959; 5'-nucleotidase: nt5e.
- Cytidine => CMP. ATP + Cytidine <=> ADP + CMP (R00513, EC 2.7.1.48). Catalysed by uridine kinase: uckl1a, uck2b, si:ch211-243j20.2, uckl1b, uck1, uck2a.
- CMP <=> CDP. ATP + CMP <=> ADP + CDP (R00512, EC 2.7.4.14). Catalysed by UMP-CMP kinase: cmpk1; UMP-CMP kinase 2, mitochondrial: cmpk2.
- Cytidine => CMP. GTP + Cytidine <=> GDP + CMP (R00517, EC 2.7.1.48). Catalysed by uridine kinase: uckl1a, uck2b, si:ch211-243j20.2, uckl1b, uck1, uck2a.
- Cytidine => Uridine. Cytidine + H2O <=> Uridine + Ammonia (R01878, EC 3.5.4.5). Catalysed by cytidine deaminase: zgc:103586 (116043326), cdab (116067521).
- dCTP => dCMP. dCTP + H2O <=> dCMP + Diphosphate (R01668, EC 3.6.1.12). Catalysed by dCTP diphosphatase: dctpp1 (116034219).
- dCMP => dUMP. dCMP + H2O <=> dUMP + Ammonia (R01663, EC 3.5.4.12). Catalysed by dCMP deaminase: dctd (116046940).
- dUMP => dUDP. ATP + dUMP <=> ADP + dUDP (R02098, EC 2.7.4.9). Catalysed by dTMP kinase: dtymk.
- dUMP => Deoxyuridine. dUMP + H2O <=> Deoxyuridine + Orthophosphate (R02102, EC 3.1.3.5, 3.1.3.89). Catalysed by 5'-nucleotidase: nt5c2l1, 116035727, 116036294, nt5c1aa, nt5c2b, 116046890, nt5c2a, 116065959; 5'-deoxynucleotidase: hddc2; 5'-nucleotidase: nt5e.
- Deoxyuridine => dUMP. ATP + Deoxyuridine <=> ADP + dUMP (R02099, EC 2.7.1.21). Catalysed by thymidine kinase: tk1 (116042604), tk2 (116065931).
- dCMP => Deoxycytidine. dCMP + H2O <=> Deoxycytidine + Orthophosphate (R01664, EC 3.1.3.5, 3.1.3.89). Catalysed by 5'-nucleotidase: nt5c2l1, 116035727, 116036294, nt5c1aa, nt5c2b, 116046890, nt5c2a, 116065959; 5'-deoxynucleotidase: hddc2; 5'-nucleotidase: nt5e.
- Deoxycytidine => dCMP. ATP + Deoxycytidine <=> ADP + dCMP (R01666, EC 2.7.1.74). Catalysed by deoxycitidine/deoxyadenosine/deoxyguanosine kinase: 116062373, dck.
- dCMP <=> dCDP. ATP + dCMP <=> ADP + dCDP (R01665, EC 2.7.4.14). Catalysed by UMP-CMP kinase: cmpk1; UMP-CMP kinase 2, mitochondrial: cmpk2.
- Deoxycytidine => Deoxyuridine. Deoxycytidine + H2O <=> Deoxyuridine + Ammonia (R02485, EC 3.5.4.5). Catalysed by cytidine deaminase: zgc:103586, cdab.
- dTMP => Thymidine. dTMP + H2O <=> Thymidine + Orthophosphate (R01569, EC 3.1.3.5, 3.1.3.89). Catalysed by 5'-nucleotidase: nt5c2l1, 116035727, 116036294, nt5c1aa, nt5c2b, 116046890, nt5c2a, 116065959; 5'-deoxynucleotidase: hddc2; 5'-nucleotidase: nt5e.
- Thymidine => dTMP. ATP + Thymidine <=> ADP + dTMP (R01567, EC 2.7.1.21). Catalysed by thymidine kinase: tk1, tk2.
- Thymidine <=> Thymine. Thymidine + Orthophosphate <=> Thymine + 2-Deoxy-D-ribose 1-phosphate (R01570, EC 2.4.2.4). Catalysed by thymidine phosphorylase: 116047940.
- dTDP => dTMP. dTDP + H2O <=> dTMP + Orthophosphate (R02092, EC 3.6.1.5). Catalysed by apyrase: entpd3, entpd1.
- dTTP => dTDP. dTTP + H2O <=> dTDP + Orthophosphate (R02095, EC 3.6.1.5). Catalysed by apyrase: entpd3, entpd1.
- dTTP => dTMP. dTTP + H2O <=> dTMP + Diphosphate (R11323, EC 3.6.1.9, 3.6.1.-). Catalysed by ectonucleotide pyrophosphatase/phosphodiesterase family member 1/3: 116055710, enpp1 (116066424); putative bifunctional nucleoside triphosphate pyrophosphatase / methyltransferase: asmtl (116039529).
- Adenosine <=> AMP. ATP + Adenosine <=> ADP + AMP (R00185, EC 2.7.1.20). Catalysed by adenosine kinase: adka (116053041), adkb (116061127).
- Adenosine <=> Adenine. Adenosine + Orthophosphate <=> Adenine + alpha-D-Ribose 1-phosphate (R01561, EC 2.4.2.1). Catalysed by purine-nucleoside phosphorylase: pnp4a, 116048864, pnp5a, pnp6, pnp4b; purine-nucleoside/S-methyl-5'-thioadenosine phosphorylase / adenosine deaminase: lacc1.
- Xanthine => Xanthosine 5'-phosphate. Xanthosine 5'-phosphate + Diphosphate <=> Xanthine + 5-Phospho-alpha-D-ribose 1-diphosphate (R02142, EC 2.4.2.8). Catalysed by hypoxanthine phosphoribosyltransferase: hprt1, hprt1l.
- Xanthosine 5'-phosphate => Xanthosine. Xanthosine 5'-phosphate + H2O <=> Xanthosine + Orthophosphate (R02719, EC 3.1.3.5). Catalysed by 5'-nucleotidase: nt5c2l1, 116035727, 116036294, nt5c1aa, nt5c2b, 116046890, nt5c2a, 116065959; 5'-nucleotidase: nt5e.
- Xanthosine <=> Xanthine. Xanthosine + Orthophosphate <=> Xanthine + alpha-D-Ribose 1-phosphate (R02297, EC 2.4.2.1). Catalysed by purine-nucleoside phosphorylase: pnp4a, 116048864, pnp5a, pnp6, pnp4b.
- ATP => ADP. ATP + H2O <=> ADP + Orthophosphate (R00086, EC 3.6.1.15, 3.6.1.5). Catalysed by apyrase: entpd3, entpd1; nucleoside-triphosphatase: ntpcr (116039444).
- ATP => AMP. ATP + H2O <=> AMP + Diphosphate (R00087, EC 3.6.1.9). Catalysed by ectonucleotide pyrophosphatase/phosphodiesterase family member 1/3: 116055710, enpp1.
- GTP => GDP. GTP + H2O <=> GDP + Orthophosphate (R00335, EC 3.6.1.5). Catalysed by apyrase: entpd3, entpd1.
- GTP => GMP. GTP + H2O <=> GMP + Diphosphate (R00426, EC 3.6.1.9). Catalysed by ectonucleotide pyrophosphatase/phosphodiesterase family member 1/3: 116055710, enpp1.
- UTP => UDP. UTP + H2O <=> UDP + Orthophosphate (R00159, EC 3.6.1.5). Catalysed by apyrase: entpd3, entpd1.
- UTP => UMP. UTP + H2O <=> UMP + Diphosphate (R00662, EC 3.6.1.9, 3.6.1.-). Catalysed by ectonucleotide pyrophosphatase/phosphodiesterase family member 1/3: 116055710, enpp1; putative bifunctional nucleoside triphosphate pyrophosphatase / methyltransferase: asmtl.
- CTP => CMP. CTP + H2O <=> CMP + Diphosphate (R00515, EC 3.6.1.9, 3.6.1.-). Catalysed by ectonucleotide pyrophosphatase/phosphodiesterase family member 1/3: 116055710, enpp1; putative bifunctional nucleoside triphosphate pyrophosphatase / methyltransferase: asmtl.
- CTP => CDP. CTP + H2O <=> CDP + Orthophosphate (R00569, EC 3.6.1.5). Catalysed by apyrase: entpd3, entpd1.
- XTP => Xanthosine 5'-phosphate. XTP + H2O <=> Xanthosine 5'-phosphate + Diphosphate (R02720, EC 3.6.1.66). Catalysed by XTP/dITP diphosphohydrolase: itpa (116058898).
- dIDP <=> dITP. ATP + dIDP <=> ADP + dITP (R03530, EC 2.7.4.6). Catalysed by nucleoside-diphosphate kinase: nme7, 116067483; adenylate/nucleoside-diphosphate kinase: ak9.
- dITP => 2'-Deoxyinosine 5'-phosphate. dITP + H2O <=> 2'-Deoxyinosine 5'-phosphate + Diphosphate (R03531, EC 3.6.1.66). Catalysed by XTP/dITP diphosphohydrolase: itpa.
- 2'-Deoxyinosine 5'-phosphate => Deoxyinosine. 2'-Deoxyinosine 5'-phosphate + H2O <=> Deoxyinosine + Orthophosphate (R12958, EC 3.1.3.5, 3.1.3.89). Catalysed by 5'-nucleotidase: nt5c2l1, 116035727, 116036294, nt5c1aa, nt5c2b, 116046890, nt5c2a, 116065959; 5'-deoxynucleotidase: hddc2; 5'-nucleotidase: nt5e.
- Deoxyinosine <=> Hypoxanthine. Deoxyinosine + Orthophosphate <=> Hypoxanthine + 2-Deoxy-D-ribose 1-phosphate (R02748, EC 2.4.2.1). Catalysed by purine-nucleoside phosphorylase: pnp4a, 116048864, pnp5a, pnp6, pnp4b.
- dIDP => 2'-Deoxyinosine 5'-phosphate. dIDP + H2O <=> 2'-Deoxyinosine 5'-phosphate + Orthophosphate (R10235, EC 3.6.1.64). Catalysed by U8 snoRNA-decapping enzyme: zgc:103759 (116041066).
- ITP => IDP. ITP + H2O <=> IDP + Orthophosphate (R00719, EC 3.6.1.5). Catalysed by apyrase: entpd3, entpd1.
- IDP <=> ITP. ATP + IDP <=> ADP + ITP (R00722, EC 2.7.4.6). Catalysed by nucleoside-diphosphate kinase: nme7, 116067483; adenylate/nucleoside-diphosphate kinase: ak9.
- IDP => IMP. IDP + H2O <=> IMP + Orthophosphate (R00961, EC 3.6.1.5, 3.6.1.6, 3.6.1.64). Catalysed by apyrase: entpd3, entpd1; ectonucleoside triphosphate diphosphohydrolase 5/6: 116057924; soluble calcium-activated nucleotidase 1: cant1b, cant1a; ectonucleoside triphosphate diphosphohydrolase 4: entpd4; U8 snoRNA-decapping enzyme: zgc:103759.
- dAMP <=> dADP. ATP + dAMP <=> ADP + dADP (R01547, EC 2.7.4.3). Catalysed by adenylate kinase: ak7b, ak4, ak5, ak2, ak8, ak1, 116066481; adenylate kinase: ak6; adenylate/nucleoside-diphosphate kinase: ak9.
- dAMP => Deoxyadenosine. dAMP + H2O <=> Deoxyadenosine + Orthophosphate (R02088, EC 3.1.3.5, 3.1.3.89). Catalysed by 5'-nucleotidase: nt5c2l1, 116035727, 116036294, nt5c1aa, nt5c2b, 116046890, nt5c2a, 116065959; 5'-deoxynucleotidase: hddc2; 5'-nucleotidase: nt5e.
- Deoxyadenosine => dAMP. ATP + Deoxyadenosine <=> ADP + dAMP (R02089, EC 2.7.1.76). Catalysed by deoxycitidine/deoxyadenosine/deoxyguanosine kinase: 116062373, dck.
- Deoxyadenosine => Deoxyinosine. Deoxyadenosine + H2O <=> Deoxyinosine + Ammonia (R02556, EC 3.5.4.4). Catalysed by adenosine deaminase: ada; adenosine deaminase CECR1: 116040220, ada2b.
- Deoxyadenosine <=> Adenine. Deoxyadenosine + Orthophosphate <=> Adenine + 2-Deoxy-D-ribose 1-phosphate (R02557, EC 2.4.2.1). Catalysed by purine-nucleoside phosphorylase: pnp4a, 116048864, pnp5a, pnp6, pnp4b.

This pathway is Nucleotide metabolism - Sander lucioperca (pikeperch).
KEGG pathway sluc01232
Class: Pathway map

Modules complete in this genome
- Adenine ribonucleotide biosynthesis, IMP => ADP,ATP (M00049)
- Guanine ribonucleotide biosynthesis, IMP => GDP,GTP (M00050)
- Pyrimidine ribonucleotide biosynthesis, UMP => UDP/UTP,CDP/CTP (M00052)
- Deoxyribonucleotide biosynthesis, ADP/GDP/CDP/UDP => dATP/dGTP/dCTP/dUTP (M00053)
- Pyrimidine deoxyribonucleotide biosynthesis, UDP => dTTP (M00938)
- Guanine ribonucleotide degradation, GMP => Urate (M00959)
- Adenine ribonucleotide degradation, AMP => Urate (M00958)
